beta-Lactam resistance - Rhodococcus sp. p52
KEGG pathway rhq01501
Organism: Rhodococcus sp. p52 (Prokaryotes > Bacteria > Actinomycetota > Rhodococcus)
Genes are placed on KEGG's reference pathway by orthology. The organism may not use every step.
Only part of this genome's gene assignments is listed here.
Class: Human Diseases > Drug resistance: antimicrobial

The beta-lactam antibiotics are the most widely used group of antibiotics, which exert their effect by interfering with the structural crosslinking of peptidoglycans in bacterial cell walls. Over the past decades, a rapid increase in the number of beta-lactam-resistant clinical isolates is observed. Bacterial resistance to beta-lactam antibiotics can be achieved by any of the following strategies: producing inactivating enzymes called beta-lactamases, altering the beta-lactam targets of penicillin-binding proteins (PBPs), reducing transport of beta-lactams into the periplasmic space via changes in porins, and using the mechanisms for exclusion of beta-lactams by way of efflux pumps. Resistance may result from intrinsic properties of organisms, through gene mutations, and through plasmid- and transposon-specified genes.

## Interactions and regulation (reference wiring, genes placed by orthology)
- Key: -> activation, -| inhibition, => induced expression, =| repressed expression, --- binding, -+- dissociation, ..> indirect effect, -/- lost interaction, ... state change.
- IM25_10455 [penP]/IM25_10465 [penP] -| beta-Lactam antibiotics
- beta-Lactam antibiotics -| IM25_19805 [ftsI]

## Genes
- IM25_03205: beta-glucosidase [K01207; EC 3.2.1.52]
- IM25_19805: cell division protein FtsI [K03587; EC 3.4.16.4]
- IM25_10455: serine hydrolase [K17836; EC 3.5.2.6]
- IM25_10465: class A beta-lactamase [K17836; EC 3.5.2.6]

## Modules complete in this genome
- beta-Lactam resistance, Bla system (M00627)
